Novobiocin biosynthesis - Aeromonas hydrophila AL06-06
KEGG pathway ahh00401
Organism: Aeromonas hydrophila AL06-06 (Prokaryotes > Bacteria > other Gammaproteobacteria > Aeromonas)
Projected from a reference pathway through KEGG orthologs, so not all of it need apply to this organism.
Only part of this genome's gene assignments is listed here.
Class: Metabolism > Biosynthesis of other secondary metabolites

## Reactions
L-Tyrosine <=> 3-(4-Hydroxyphenyl)pyruvate. L-Tyrosine + 2-Oxoglutarate <=> 3-(4-Hydroxyphenyl)pyruvate + L-Glutamate (R00734, EC 2.6.1.1, 2.6.1.57, 2.6.1.9). Catalysed by aspartate aminotransferase: RY45_08780; histidinol-phosphate aminotransferase: RY45_11865; aromatic-amino-acid transaminase: RY45_03565.
Prephenate => 3-(4-Hydroxyphenyl)pyruvate. Prephenate + NAD+ <=> 3-(4-Hydroxyphenyl)pyruvate + CO2 + NADH + H+ (R01728, EC 1.3.1.12). Catalysed by chorismate mutase / prephenate dehydrogenase: tyrA (RY45_09065).
